Pathway: Biosynthesis of secondary metabolites - Azospirillum brasilense Sp 7 (part 3 of 3)
KEGG pathway abf01110
Organism: Azospirillum brasilense Sp 7 (Prokaryotes > Bacteria > Alphaproteobacteria > Azospirillum)
The steps and any description are KEGG's general ones. This genome's genes are matched to them by orthology.

## Further reactions
- L-Glutamate 5-semialdehyde <=> L-Glutamyl 5-phosphate. L-Glutamate 5-semialdehyde + Orthophosphate + NADP+ <=> L-Glutamyl 5-phosphate + NADPH + H+ (R03313, EC 1.2.1.41). Catalysed by glutamate-5-semialdehyde dehydrogenase: proA (AMK58_11690).
- N-Acetyl-L-glutamate 5-semialdehyde <=> N-Acetyl-L-glutamate 5-phosphate. N-Acetyl-L-glutamate 5-semialdehyde + Orthophosphate + NADP+ <=> N-Acetyl-L-glutamate 5-phosphate + NADPH + H+ (R03443, EC 1.2.1.38). Catalysed by N-acetyl-gamma-glutamyl-phosphate reductase: argC (AMK58_06725).
- L-Ornithine <=> Putrescine. L-Ornithine <=> Putrescine + CO2 (R00670, EC 4.1.1.17). Catalysed by ornithine decarboxylase: AMK58_02225, AMK58_08105.
- S-Adenosylmethioninamine + Putrescine <=> Spermidine. S-Adenosylmethioninamine + Putrescine <=> 5'-Methylthioadenosine + Spermidine (R01920, EC 2.5.1.16). Catalysed by spermidine synthase: AMK58_00160.
- sn-Glycerol 3-phosphate <=> Glycerone phosphate. sn-Glycerol 3-phosphate + NAD+ <=> Glycerone phosphate + NADH + H+ (R00842, EC 1.1.1.94). Catalysed by glycerol-3-phosphate dehydrogenase (NAD(P)+): AMK58_02045.
- sn-Glycerol 3-phosphate <=> Glycerone phosphate. sn-Glycerol 3-phosphate + NADP+ <=> Glycerone phosphate + NADPH + H+ (R00844, EC 1.1.1.94). Catalysed by glycerol-3-phosphate dehydrogenase (NAD(P)+): AMK58_02045.
- sn-Glycerol 3-phosphate <=> Glycerone phosphate. sn-Glycerol 3-phosphate + FAD <=> Glycerone phosphate + FADH2 (R00848, EC 1.1.5.3). Catalysed by glycerol-3-phosphate dehydrogenase: AMK58_23720.
- sn-Glycerol 3-phosphate <=> 1-Acyl-sn-glycerol 3-phosphate. Acyl phosphate + sn-Glycerol 3-phosphate <=> 1-Acyl-sn-glycerol 3-phosphate + Orthophosphate (R12241, EC 2.3.1.275). Catalysed by acyl phosphate:glycerol-3-phosphate acyltransferase: AMK58_19080.
- D-Ribulose 5-phosphate <=> D-Xylulose 5-phosphate (R01529, EC 5.1.3.1). Catalysed by ribulose-phosphate 3-epimerase: AMK58_05705.
- 2-Polyprenyl-6-methoxyphenol <=> 2-Polyprenyl-6-methoxy-1,4-benzoquinone. 2-Polyprenyl-6-methoxyphenol + Oxygen <=> 2-Polyprenyl-6-methoxy-1,4-benzoquinone + H2O (R08773, EC 1.14.13.-). Catalysed by 2-octaprenyl-6-methoxyphenol hydroxylase: AMK58_13675.
- 2-Polyprenyl-6-methoxy-1,4-benzoquinone <=> 2-Polyprenyl-3-methyl-6-methoxy-1,4-benzoquinone. 2-Polyprenyl-6-methoxy-1,4-benzoquinone + S-Adenosyl-L-methionine <=> 2-Polyprenyl-3-methyl-6-methoxy-1,4-benzoquinone + S-Adenosyl-L-homocysteine (R08774). Catalysed by demethylmenaquinone methyltransferase / 2-methoxy-6-polyprenyl-1,4-benzoquinol methylase: ubiE.
- 2-Polyprenyl-3-methyl-6-methoxy-1,4-benzoquinone <=> 2-Polyprenyl-3-methyl-5-hydroxy-6-methoxy-1,4-benzoquinone. 2-Polyprenyl-3-methyl-6-methoxy-1,4-benzoquinone + Reduced acceptor + Oxygen <=> 2-Polyprenyl-3-methyl-5-hydroxy-6-methoxy-1,4-benzoquinone + Acceptor + H2O (R08775, EC 1.14.13.-). Catalysed by 3-demethoxyubiquinol 3-hydroxylase: AMK58_03570, AMK58_12380.
- D-Fructose 6-phosphate <=> D-Fructose 1,6-bisphosphate. ATP + D-Fructose 6-phosphate <=> ADP + D-Fructose 1,6-bisphosphate (R00756, EC 2.7.1.11). Catalysed by 6-phosphofructokinase 2: AMK58_28230; ATP-dependent phosphofructokinase / diphosphate-dependent phosphofructokinase: AMK58_05130.
- D-Fructose 1,6-bisphosphate <=> Glycerone phosphate + D-Glyceraldehyde 3-phosphate (R01068, EC 4.1.2.13). Catalysed by fructose-bisphosphate aldolase, class II: AMK58_27050; fructose-bisphosphate aldolase, class I: AMK58_09340.
- D-Glyceraldehyde 3-phosphate <=> Glycerone phosphate (R01015, EC 5.3.1.1). Catalysed by triosephosphate isomerase (TIM): AMK58_06430.
- D-Glyceraldehyde 3-phosphate <=> 3-Phospho-D-glyceroyl phosphate. D-Glyceraldehyde 3-phosphate + Orthophosphate + NAD+ <=> 3-Phospho-D-glyceroyl phosphate + NADH + H+ (R01061, EC 1.2.1.12). Catalysed by glyceraldehyde 3-phosphate dehydrogenase (phosphorylating): gapA (AMK58_09320), gapA (AMK58_25245).
- D-Glyceraldehyde 3-phosphate + D-Fructose 6-phosphate <=> D-Erythrose 4-phosphate + D-Xylulose 5-phosphate. D-Fructose 6-phosphate + D-Glyceraldehyde 3-phosphate <=> D-Erythrose 4-phosphate + D-Xylulose 5-phosphate (R01067, EC 2.2.1.1). Catalysed by transketolase: AMK58_09315.
- D-Glyceraldehyde 3-phosphate + Sedoheptulose 7-phosphate <=> D-Xylulose 5-phosphate + D-Ribose 5-phosphate. Sedoheptulose 7-phosphate + D-Glyceraldehyde 3-phosphate <=> D-Ribose 5-phosphate + D-Xylulose 5-phosphate (R01641, EC 2.2.1.1). Catalysed by transketolase: AMK58_09315.
- D-Ribose 5-phosphate <=> 5-Phospho-alpha-D-ribose 1-diphosphate. ATP + D-Ribose 5-phosphate <=> AMP + 5-Phospho-alpha-D-ribose 1-diphosphate (R01049, EC 2.7.6.1). Catalysed by ribose-phosphate pyrophosphokinase: AMK58_05935, AMK58_27345.
- D-Ribose 5-phosphate <=> D-Ribulose 5-phosphate (R01056, EC 5.3.1.6). Catalysed by ribose 5-phosphate isomerase B: AMK58_08325.
- D-Glyceraldehyde 3-phosphate + Sedoheptulose 7-phosphate <=> D-Erythrose 4-phosphate + D-Fructose 6-phosphate. Sedoheptulose 7-phosphate + D-Glyceraldehyde 3-phosphate <=> D-Erythrose 4-phosphate + D-Fructose 6-phosphate (R08575, EC 2.2.1.2). Catalysed by transaldolase: AMK58_11780.
- D-Fructose 6-phosphate <=> D-Fructose 1,6-bisphosphate. D-Fructose 1,6-bisphosphate + H2O <=> D-Fructose 6-phosphate + Orthophosphate (R00762, EC 3.1.3.11). Catalysed by fructose-1,6-bisphosphatase II / sedoheptulose-1,7-bisphosphatase: glpX (AMK58_06775).
- D-Fructose 6-phosphate <=> D-Fructose 1,6-bisphosphate. Diphosphate + D-Fructose 6-phosphate <=> Orthophosphate + D-Fructose 1,6-bisphosphate (R00764, EC 2.7.1.90). Catalysed by ATP-dependent phosphofructokinase / diphosphate-dependent phosphofructokinase: AMK58_05130.
- 2-Oxoadipate <=> Glutaryl-CoA. 2-Oxoadipate + CoA + NAD+ <=> Glutaryl-CoA + CO2 + NADH + H+ (R01933, EC 1.2.1.-). Catalysed by dihydrolipoyl dehydrogenase: AMK58_11795, AMK58_17640; 2-oxoglutarate dehydrogenase E2 component (dihydrolipoamide succinyltransferase): AMK58_02555.
- Glutaryl-CoA <=> Crotonoyl-CoA. Glutaryl-CoA + Electron-transferring flavoprotein <=> Crotonoyl-CoA + Reduced electron-transferring flavoprotein + CO2 (R02488, EC 1.3.8.6). Catalysed by glutaryl-CoA dehydrogenase: AMK58_20270.
- Indole <=> L-Tryptophan. L-Serine + Indole <=> L-Tryptophan + H2O (R00674, EC 4.2.1.20). Catalysed by tryptophan synthase alpha chain: trpA; tryptophan synthase beta chain: AMK58_01630.
- S-Adenosyl-L-methionine <=> S-Adenosylmethioninamine. S-Adenosyl-L-methionine + H+ <=> S-Adenosylmethioninamine + CO2 (R00178, EC 4.1.1.50). Catalysed by S-adenosylmethionine decarboxylase: AMK58_00165.
- L-Arginine <=> Urea + L-Ornithine. L-Arginine + H2O <=> L-Ornithine + Urea (R00551, EC 3.5.3.1). Catalysed by arginase: AMK58_20355.
- L-Arginine <=> L-Citrulline. L-Arginine + H2O <=> L-Citrulline + Ammonia (R00552, EC 3.5.3.6). Catalysed by arginine deiminase: AMK58_28185.
- Agmatine <=> Putrescine. Agmatine + H2O <=> Putrescine + Urea (R01157, EC 3.5.3.11). Catalysed by agmatinase: AMK58_23500.
- Agmatine <=> N-Carbamoylputrescine. Agmatine + H2O <=> N-Carbamoylputrescine + Ammonia (R01416, EC 3.5.3.12). Catalysed by agmatine deiminase: AMK58_07820.
- Propanoyl-CoA <=> (S)-Methylmalonyl-CoA. ATP + Propanoyl-CoA + HCO3- <=> ADP + Orthophosphate + (S)-Methylmalonyl-CoA (R01859, EC 6.4.1.3). Catalysed by propionyl-CoA carboxylase alpha subunit: AMK58_18970; propionyl-CoA carboxylase beta subunit: AMK58_18975.
- Prephenate <=> 3-(4-Hydroxyphenyl)pyruvate. Prephenate + NAD+ <=> 3-(4-Hydroxyphenyl)pyruvate + CO2 + NADH + H+ (R01728, EC 1.3.1.12). Catalysed by cyclohexadieny/prephenate dehydrogenase: AMK58_19155.
- Isocitrate <=> Oxalosuccinate. Isocitrate + NADP+ <=> Oxalosuccinate + NADPH + H+ (R01899, EC 1.1.1.42). Catalysed by isocitrate dehydrogenase: AMK58_09920, AMK58_09950.
- Oxalosuccinate <=> 2-Oxoglutarate. Oxalosuccinate <=> 2-Oxoglutarate + CO2 (R00268, EC 1.1.1.42). Catalysed by isocitrate dehydrogenase: AMK58_09920, AMK58_09950.
- (S)-Malate <=> Fumarate. (S)-Malate <=> Fumarate + H2O (R01082, EC 4.2.1.2). Catalysed by fumarate hydratase, class I: AMK58_08010; fumarate hydratase, class II: AMK58_05095.
- D-Glucose 1-phosphate <=> alpha-D-Glucose 6-phosphate (R00959, EC 5.4.2.2). Catalysed by phosphoglucomutase: AMK58_12950.
- alpha-D-Glucose 6-phosphate <=> beta-D-Glucose 6-phosphate (R02739, EC 5.3.1.9). Catalysed by glucose-6-phosphate isomerase: pgi (AMK58_10985).
- 6-Phospho-D-gluconate <=> D-Ribulose 5-phosphate. 6-Phospho-D-gluconate + NADP+ <=> D-Ribulose 5-phosphate + CO2 + NADPH + H+ (R01528, EC 1.1.1.44). Catalysed by 6-phosphogluconate dehydrogenase: AMK58_16595.
- 6-Phospho-D-gluconate <=> D-Ribulose 5-phosphate. 6-Phospho-D-gluconate + NAD+ <=> D-Ribulose 5-phosphate + CO2 + NADH + H+ (R10221, EC 1.1.1.343). Catalysed by 6-phosphogluconate dehydrogenase: AMK58_16595.
- alpha-D-Glucose 6-phosphate <=> beta-D-Fructose 6-phosphate (R02740, EC 5.3.1.9). Catalysed by glucose-6-phosphate isomerase: pgi.
- alpha-D-Glucose 6-phosphate <=> D-Fructose 6-phosphate (R13199, EC 5.3.1.9). Catalysed by glucose-6-phosphate isomerase: pgi.
- D-Glucose 1-phosphate <=> D-Glucose 6-phosphate (R08639, EC 5.4.2.2). Catalysed by phosphoglucomutase: AMK58_12950.
- D-Glucose 6-phosphate <=> D-Glucose. ATP + D-Glucose <=> ADP + D-Glucose 6-phosphate (R00299, EC 2.7.1.2). Catalysed by glucokinase: AMK58_04480.
- D-Gluconic acid <=> 6-Phospho-D-gluconate. ATP + D-Gluconic acid <=> ADP + 6-Phospho-D-gluconate (R01737, EC 2.7.1.12). Catalysed by gluconokinase: AMK58_16605.
- D-Glucose 6-phosphate <=> D-Fructose 6-phosphate (R00771, EC 5.3.1.9). Catalysed by glucose-6-phosphate isomerase: pgi.
- 1D-myo-Inositol 3-phosphate <=> myo-Inositol. 1D-myo-Inositol 3-phosphate + H2O <=> myo-Inositol + Orthophosphate (R01187, EC 3.1.3.25). Catalysed by myo-inositol-1(or 4)-monophosphatase: AMK58_09375.
- Starch <=> D-Glucose 1-phosphate. Starch + Orthophosphate <=> Amylose + D-Glucose 1-phosphate (R02111, EC 2.4.1.1). Catalysed by glycogen phosphorylase: AMK58_17290; 4-alpha-glucanotransferase: AMK58_08860.
- Starch <=> Maltose + Dextrin. Starch <=> Dextrin + Maltose (R02112, EC 3.2.1.1). Catalysed by maltose alpha-D-glucosyltransferase / alpha-amylase: AMK58_08880, AMK58_11270.
- Maltodextrin <=> Maltose. Maltodextrin + H2O <=> Maltose (R11262, EC 3.2.1.1). Catalysed by maltose alpha-D-glucosyltransferase / alpha-amylase: AMK58_08880, AMK58_11270.
- L-Homoserine <=> O-Succinyl-L-homoserine. Succinyl-CoA + L-Homoserine <=> CoA + O-Succinyl-L-homoserine (R01777, EC 2.3.1.46). Catalysed by homoserine O-acetyltransferase/O-succinyltransferase: AMK58_17450, metX (AMK58_19170); homoserine O-succinyltransferase/O-acetyltransferase: AMK58_02625.
- O-Succinyl-L-homoserine <=> Succinate + L-Cystathionine. O-Succinyl-L-homoserine + L-Cysteine <=> L-Cystathionine + Succinate (R03260, EC 2.5.1.48). Catalysed by cystathionine gamma-synthase: AMK58_27865.
- Succinate <=> Succinyl-CoA. ATP + Succinate + CoA <=> ADP + Orthophosphate + Succinyl-CoA (R00405, EC 6.2.1.5). Catalysed by succinyl-CoA synthetase alpha subunit: AMK58_02565, AMK58_06920, AMK58_25715; succinyl-CoA synthetase beta subunit: sucC (AMK58_02570), sucC (AMK58_06915), AMK58_25720.
- Succinate <=> Fumarate. Quinone + Succinate <=> Hydroquinone + Fumarate (R02164, EC 1.3.5.1). Catalysed by succinate dehydrogenase flavoprotein subunit: AMK58_02680; succinate dehydrogenase iron-sulfur subunit: AMK58_02685; succinate dehydrogenase cytochrome b subunit: AMK58_02670; succinate dehydrogenase membrane anchor subunit: AMK58_02675.
- Succinate <=> Succinyl-CoA. Succinyl-CoA + Acetate <=> Acetyl-CoA + Succinate (R10343, EC 2.8.3.18). Catalysed by succinyl-CoA:acetate CoA-transferase: AMK58_24175.
- L-Threonine <=> Glycine. L-Threonine <=> Glycine + Acetaldehyde (R00751, EC 4.1.2.48). Catalysed by threonine aldolase: AMK58_09580.
- L-Threonine <=> 2-Oxobutanoate. L-Threonine <=> 2-Oxobutanoate + Ammonia (R00996, EC 4.3.1.19). Catalysed by threonine dehydratase: AMK58_05740, AMK58_10000, AMK58_19600, AMK58_26930.
- beta-Citronellol <=> (R)-(+)-Citronellal. beta-Citronellol + NAD+ <=> (R)-(+)-Citronellal + NADH + H+ (R10125, EC 1.1.1.-). Catalysed by citronellol/citronellal dehydrogenase: AMK58_27200.
- Penicillin <=> 6-Aminopenicillanate. Penicillin + H2O <=> Carboxylate + 6-Aminopenicillanate (R02170, EC 3.5.1.11). Catalysed by penicillin G amidase: AMK58_19595.
- Fe-coproporphyrin III <=> Coproporphyrin III. Fe-coproporphyrin III + 2 H+ <=> Coproporphyrin III + Fe2+ (R11329, EC 4.99.1.9). Catalysed by protoporphyrin/coproporphyrin ferrochelatase: hemH.
- Aminofructose 6-phosphate <=> Iminoerythrose 4-phosphate. Aminofructose 6-phosphate + D-Ribose 5-phosphate <=> Iminoerythrose 4-phosphate + Sedoheptulose 7-phosphate (R06590, EC 2.2.1.1). Catalysed by transketolase: AMK58_09315.
- 4,4'-Diaponeurosporene <=> 4,4'-Diaponeurosporenic acid. 4,4'-Diaponeurosporene + 3 Reduced acceptor + 3 Oxygen <=> 4,4'-Diaponeurosporenic acid + 3 Acceptor + 4 H2O (R07654). Catalysed by diapolycopene oxygenase: AMK58_25210.
- 4,4'-Diapolycopene <=> 4,4'-Diapolycopenedial. 4,4'-Diapolycopene + 4 Reduced acceptor + 4 Oxygen <=> 4,4'-Diapolycopenedial + 4 Acceptor + 6 H2O (R09671, EC 1.14.99.44). Catalysed by diapolycopene oxygenase: AMK58_25210.
- AMP <=> ADP. ATP + AMP <=> 2 ADP (R00127, EC 2.7.4.3). Catalysed by adenylate kinase: AMK58_10280.
- IMP <=> 1-(5'-Phosphoribosyl)-5-formamido-4-imidazolecarboxamide. IMP + H2O <=> 1-(5'-Phosphoribosyl)-5-formamido-4-imidazolecarboxamide (R01127, EC 3.5.4.10). Catalysed by phosphoribosylaminoimidazolecarboxamide formyltransferase / IMP cyclohydrolase: purH (AMK58_02110).
- IMP <=> Xanthosine 5'-phosphate. IMP + NAD+ + H2O <=> Xanthosine 5'-phosphate + NADH + H+ (R01130, EC 1.1.1.205). Catalysed by IMP dehydrogenase: AMK58_18555.
- Xanthosine 5'-phosphate <=> Xanthine. Xanthosine 5'-phosphate + Diphosphate <=> Xanthine + 5-Phospho-alpha-D-ribose 1-diphosphate (R02142, EC 2.4.2.22). Catalysed by xanthine phosphoribosyltransferase: AMK58_13300.
- Xanthosine 5'-phosphate <=> Xanthosine. Xanthosine 5'-phosphate + H2O <=> Xanthosine + Orthophosphate (R02719, EC 3.1.3.5). Catalysed by 5'/3'-nucleotidase: AMK58_16850; 5'-nucleotidase / UDP-sugar diphosphatase: AMK58_07510, AMK58_20820.
- Xanthosine <=> Xanthine. Xanthosine + Orthophosphate <=> Xanthine + alpha-D-Ribose 1-phosphate (R02297, EC 2.4.2.1). Catalysed by purine-nucleoside phosphorylase: AMK58_05595.
- Sulfate <=> Adenylyl sulfate. ATP + Sulfate <=> Diphosphate + Adenylyl sulfate (R00529, EC 2.7.7.4). Catalysed by bifunctional enzyme CysN/CysC: AMK58_08175, AMK58_29080; sulfate adenylyltransferase subunit 2: AMK58_08180, AMK58_29075.
- L-Asparagine <=> L-Aspartate. ATP + L-Aspartate + L-Glutamine + H2O <=> AMP + Diphosphate + L-Asparagine + L-Glutamate (R00578, EC 6.3.5.4). Catalysed by asparagine synthase (glutamine-hydrolysing): AMK58_09205, AMK58_20585, AMK58_22915, AMK58_29255.
- N-Acetylornithine <=> L-Ornithine. N-Acetylornithine + H2O <=> Acetate + L-Ornithine (R00669, EC 3.5.1.16). Catalysed by acetylornithine deacetylase: AMK58_21955, AMK58_23505, AMK58_23585, AMK58_27190.
- (S)-Lactate <=> Pyruvate. (S)-Lactate + NAD+ <=> Pyruvate + NADH + H+ (R00703, EC 1.1.1.27). Catalysed by L-lactate dehydrogenase: AMK58_00850.
- Ethanol <=> Acetaldehyde. Ethanol + NAD+ <=> Acetaldehyde + NADH + H+ (R00754, EC 1.1.1.1). Catalysed by S-(hydroxymethyl)glutathione dehydrogenase / alcohol dehydrogenase: AMK58_15110; acetaldehyde dehydrogenase / alcohol dehydrogenase: AMK58_25455; alcohol dehydrogenase, propanol-preferring: AMK58_28160.
- 5-Phosphoribosylamine <=> 5-Phospho-alpha-D-ribose 1-diphosphate. 5-Phosphoribosylamine + Diphosphate + L-Glutamate <=> L-Glutamine + 5-Phospho-alpha-D-ribose 1-diphosphate + H2O (R01072, EC 2.4.2.14). Catalysed by amidophosphoribosyltransferase: AMK58_07310.
- L-Leucine <=> 4-Methyl-2-oxopentanoate. L-Leucine + H2O + NAD+ <=> 4-Methyl-2-oxopentanoate + Ammonia + NADH + H+ (R01088, EC 1.4.1.9). Catalysed by leucine dehydrogenase: AMK58_26570.
- L-Leucine <=> 4-Methyl-2-oxopentanoate. L-Leucine + 2-Oxoglutarate <=> 4-Methyl-2-oxopentanoate + L-Glutamate (R01090, EC 2.6.1.42). Catalysed by branched-chain amino acid aminotransferase: AMK58_02695, AMK58_15815, AMK58_24440.
- Butanoyl-CoA <=> Crotonoyl-CoA. Butanoyl-CoA + FAD <=> FADH2 + Crotonoyl-CoA (R01175, EC 1.3.8.1, 1.3.8.7). Catalysed by butyryl-CoA dehydrogenase: AMK58_23240; acyl-CoA dehydrogenase: AMK58_08915, AMK58_14515, AMK58_22570.
- Phenyllactate <=> Phenylpyruvate. Phenyllactate + NAD+ <=> Phenylpyruvate + NADH + H+ (R01370, EC 1.1.1.237). Catalysed by hydroxycarboxylate dehydrogenase B: AMK58_16305.
- Phenyllactate <=> Phenylpyruvate. Phenyllactate + NADP+ <=> Phenylpyruvate + NADPH + H+ (R01371, EC 1.1.1.237). Catalysed by hydroxycarboxylate dehydrogenase B: AMK58_16305.
- alpha-D-Glucose <=> beta-D-Glucose (R01602, EC 5.1.3.3). Catalysed by aldose 1-epimerase: AMK58_17740, AMK58_27430.
- beta-D-Glucose <=> beta-D-Glucose 6-phosphate. ATP + beta-D-Glucose <=> ADP + beta-D-Glucose 6-phosphate (R01600, EC 2.7.1.2). Catalysed by glucokinase: AMK58_04480.
- Apo-[acyl-carrier protein] <=> Acyl-carrier protein. CoA + Apo-[acyl-carrier protein] <=> Adenosine 3',5'-bisphosphate + Acyl-carrier protein (R01625, EC 2.7.8.7). Catalysed by holo-[acyl-carrier protein] synthase: AMK58_17840.
- alpha-D-Glucose <=> alpha-D-Glucose 6-phosphate. ATP + alpha-D-Glucose <=> ADP + alpha-D-Glucose 6-phosphate (R01786, EC 2.7.1.2). Catalysed by glucokinase: AMK58_04480.
- N-Acetylornithine <=> N-Acetyl-L-glutamate 5-semialdehyde. N-Acetylornithine + 2-Oxoglutarate <=> N-Acetyl-L-glutamate 5-semialdehyde + L-Glutamate (R02283, EC 2.6.1.11). Catalysed by acetylornithine/N-succinyldiaminopimelate aminotransferase: AMK58_20915.
- Prunasin <=> Mandelonitrile. Prunasin + H2O <=> Mandelonitrile + D-Glucose (R02558, EC 3.2.1.21). Catalysed by beta-glucosidase: AMK58_14730, AMK58_23305, AMK58_23310, AMK58_23565.
- (R,R)-Butane-2,3-diol <=> (R)-Acetoin. (R,R)-Butane-2,3-diol + NAD+ <=> (R)-Acetoin + NADH + H+ (R02946, EC 1.1.1.4). Catalysed by meso-butanediol dehydrogenase / (S,S)-butanediol dehydrogenase / diacetyl reductase: AMK58_15670.
- Prunasin <=> Amygdalin. Prunasin + D-Glucose <=> Amygdalin + H2O (R02985, EC 3.2.1.21). Catalysed by beta-glucosidase: AMK58_14730, AMK58_23305, AMK58_23310, AMK58_23565.
- (S)-3-Hydroxybutanoyl-CoA <=> Crotonoyl-CoA. (S)-3-Hydroxybutanoyl-CoA <=> Crotonoyl-CoA + H2O (R03026, EC 4.2.1.150, 4.2.1.17). Catalysed by enoyl-CoA hydratase: AMK58_00900; short-chain-enoyl-CoA hydratase: AMK58_08565, AMK58_12070, AMK58_22535.
- (S)-2-Methylbutanoyl-CoA <=> 2-Methylbut-2-enoyl-CoA. (S)-2-Methylbutanoyl-CoA + Acceptor <=> 2-Methylbut-2-enoyl-CoA + Reduced acceptor (R03172, EC 1.3.8.1, 1.3.8.7). Catalysed by butyryl-CoA dehydrogenase: AMK58_23240; acyl-CoA dehydrogenase: AMK58_08915, AMK58_14515, AMK58_22570.
- (R)-3-(4-Hydroxyphenyl)lactate <=> 3-(4-Hydroxyphenyl)pyruvate. (R)-3-(4-Hydroxyphenyl)lactate + NAD+ <=> 3-(4-Hydroxyphenyl)pyruvate + NADH + H+ (R03337, EC 1.1.1.237). Catalysed by hydroxycarboxylate dehydrogenase B: AMK58_16305.
- (R)-3-(4-Hydroxyphenyl)lactate <=> 3-(4-Hydroxyphenyl)pyruvate. (R)-3-(4-Hydroxyphenyl)lactate + NADP+ <=> 3-(4-Hydroxyphenyl)pyruvate + NADPH + H+ (R03339, EC 1.1.1.237). Catalysed by hydroxycarboxylate dehydrogenase B: AMK58_16305.
- (S,S)-Butane-2,3-diol <=> (S)-Acetoin. (S,S)-Butane-2,3-diol + NAD+ <=> (S)-Acetoin + NADH + H+ (R03707, EC 1.1.1.76). Catalysed by meso-butanediol dehydrogenase / (S,S)-butanediol dehydrogenase / diacetyl reductase: AMK58_15670.
- 5-Phosphoribosylamine <=> 5'-Phosphoribosylglycinamide. ATP + 5-Phosphoribosylamine + Glycine <=> ADP + Orthophosphate + 5'-Phosphoribosylglycinamide (R04144, EC 6.3.4.13). Catalysed by phosphoribosylamine---glycine ligase: AMK58_11305.
- 5'-Phosphoribosylglycinamide <=> 5'-Phosphoribosyl-N-formylglycinamide. 10-Formyltetrahydrofolate + 5'-Phosphoribosylglycinamide <=> Tetrahydrofolate + 5'-Phosphoribosyl-N-formylglycinamide (R04325, EC 2.1.2.2). Catalysed by phosphoribosylglycinamide formyltransferase 1: AMK58_15950.
- 5'-Phosphoribosyl-N-formylglycinamide <=> 2-(Formamido)-N1-(5'-phosphoribosyl)acetamidine. ATP + 5'-Phosphoribosyl-N-formylglycinamide + L-Glutamine + H2O <=> ADP + Orthophosphate + 2-(Formamido)-N1-(5'-phosphoribosyl)acetamidine + L-Glutamate (R04463, EC 6.3.5.3). Catalysed by phosphoribosylformylglycinamidine synthase subunit PurS: AMK58_11415; phosphoribosylformylglycinamidine synthase subunit PurQ / glutaminase: AMK58_11440; phosphoribosylformylglycinamidine synthase subunit PurL: AMK58_11445.
- 2-(Formamido)-N1-(5'-phosphoribosyl)acetamidine <=> Aminoimidazole ribotide. ATP + 2-(Formamido)-N1-(5'-phosphoribosyl)acetamidine <=> ADP + Orthophosphate + Aminoimidazole ribotide (R04208, EC 6.3.3.1). Catalysed by phosphoribosylformylglycinamidine cyclo-ligase: AMK58_15955.
- Aminoimidazole ribotide <=> 5-Carboxyamino-1-(5-phospho-D-ribosyl)imidazole. ATP + Aminoimidazole ribotide + HCO3- <=> ADP + Orthophosphate + 5-Carboxyamino-1-(5-phospho-D-ribosyl)imidazole (R07404, EC 6.3.4.18). Catalysed by 5-(carboxyamino)imidazole ribonucleotide synthase: AMK58_05115.
- 5-Carboxyamino-1-(5-phospho-D-ribosyl)imidazole <=> 1-(5-Phospho-D-ribosyl)-5-amino-4-imidazolecarboxylate (R07405, EC 5.4.99.18). Catalysed by 5-(carboxyamino)imidazole ribonucleotide mutase: purE (AMK58_05120).
- 1-(5-Phospho-D-ribosyl)-5-amino-4-imidazolecarboxylate <=> 1-(5'-Phosphoribosyl)-5-amino-4-(N-succinocarboxamide)-imidazole. ATP + 1-(5-Phospho-D-ribosyl)-5-amino-4-imidazolecarboxylate + L-Aspartate <=> ADP + Orthophosphate + 1-(5'-Phosphoribosyl)-5-amino-4-(N-succinocarboxamide)-imidazole (R04591, EC 6.3.2.6). Catalysed by phosphoribosylaminoimidazole-succinocarboxamide synthase: AMK58_11410, AMK58_13920.
- 1-(5'-Phosphoribosyl)-5-amino-4-(N-succinocarboxamide)-imidazole <=> 1-(5'-Phosphoribosyl)-5-amino-4-imidazolecarboxamide. 1-(5'-Phosphoribosyl)-5-amino-4-(N-succinocarboxamide)-imidazole <=> Fumarate + 1-(5'-Phosphoribosyl)-5-amino-4-imidazolecarboxamide (R04559, EC 4.3.2.2). Catalysed by adenylosuccinate lyase: AMK58_11395.
- 1-(5'-Phosphoribosyl)-5-amino-4-imidazolecarboxamide <=> 1-(5'-Phosphoribosyl)-5-formamido-4-imidazolecarboxamide. 10-Formyltetrahydrofolate + 1-(5'-Phosphoribosyl)-5-amino-4-imidazolecarboxamide <=> Tetrahydrofolate + 1-(5'-Phosphoribosyl)-5-formamido-4-imidazolecarboxamide (R04560, EC 2.1.2.3). Catalysed by phosphoribosylaminoimidazolecarboxamide formyltransferase / IMP cyclohydrolase: purH.
- 5'-Phosphoribosylglycinamide <=> 5'-Phosphoribosyl-N-formylglycinamide. Formate + ATP + 5'-Phosphoribosylglycinamide <=> ADP + Orthophosphate + 5'-Phosphoribosyl-N-formylglycinamide (R06974, EC 6.3.1.21). Catalysed by phosphoribosylglycinamide formyltransferase 2: purT (AMK58_26115).
- (2S,3S)-3-Hydroxy-2-methylbutanoyl-CoA <=> 2-Methylbut-2-enoyl-CoA. (2S,3S)-3-Hydroxy-2-methylbutanoyl-CoA <=> 2-Methylbut-2-enoyl-CoA + H2O (R04204, EC 4.2.1.17). Catalysed by enoyl-CoA hydratase: AMK58_00900.
- 2-Octaprenyl-6-methoxy-1,4-benzoquinone <=> 2-Octaprenyl-3-methyl-6-methoxy-1,4-benzoquinone. 2-Octaprenyl-6-methoxy-1,4-benzoquinone + S-Adenosyl-L-methionine <=> 2-Octaprenyl-3-methyl-6-methoxy-1,4-benzoquinone + S-Adenosyl-L-homocysteine (R04990). Catalysed by demethylmenaquinone methyltransferase / 2-methoxy-6-polyprenyl-1,4-benzoquinol methylase: ubiE.
- Ethanol <=> Acetaldehyde. Ethanol + 2 Ferricytochrome c <=> 2 Ferrocytochrome c + Acetaldehyde + 2 H+ (R05198, EC 1.1.2.8). Catalysed by alcohol dehydrogenase (cytochrome c): AMK58_03515.
- 2-Octaprenyl-3-methyl-5-hydroxy-6-methoxy-1,4-benzoquinone <=> Ubiquinone-8. 2-Octaprenyl-3-methyl-5-hydroxy-6-methoxy-1,4-benzoquinone + S-Adenosyl-L-methionine <=> Ubiquinone-8 + S-Adenosyl-L-homocysteine (R05614, EC 2.1.1.64). Catalysed by 2-polyprenyl-6-hydroxyphenyl methylase / 3-demethylubiquinone-9 3-methyltransferase: AMK58_21050.
- Diplopterol <=> Squalene. Squalene + H2O <=> Diplopterol (R07323, EC 4.2.1.129). Catalysed by squalene-hopene/tetraprenyl-beta-curcumene cyclase: AMK58_14585.
- meso-2,3-Butanediol <=> (R)-Acetoin. meso-2,3-Butanediol + NAD+ <=> (R)-Acetoin + NADH + H+ (R10505, EC 1.1.1.-). Catalysed by meso-butanediol dehydrogenase / (S,S)-butanediol dehydrogenase / diacetyl reductase: AMK58_15670.
- UDP-glucose <=> D-Glucose 1-phosphate. UTP + D-Glucose 1-phosphate <=> Diphosphate + UDP-glucose (R00289, EC 2.7.7.9). Catalysed by UTP--glucose-1-phosphate uridylyltransferase: AMK58_27235.
- D-Fructose <=> D-Fructose 6-phosphate. ATP + D-Fructose <=> ADP + D-Fructose 6-phosphate (R00760, EC 2.7.1.4). Catalysed by fructokinase: AMK58_07225, AMK58_10555.
- Sucrose <=> D-Fructose. Sucrose + H2O <=> D-Fructose + D-Glucose (R00801, EC 3.2.1.20). Catalysed by alpha-glucosidase: AMK58_17420, AMK58_23825.
- UDP-glucose <=> alpha,alpha'-Trehalose 6-phosphate. UDP-glucose + alpha-D-Glucose 6-phosphate <=> UDP + alpha,alpha'-Trehalose 6-phosphate (R02737, EC 2.4.1.15). Catalysed by trehalose 6-phosphate synthase: AMK58_04485.
- alpha,alpha'-Trehalose 6-phosphate <=> alpha,alpha-Trehalose. alpha,alpha'-Trehalose 6-phosphate + H2O <=> alpha,alpha-Trehalose + Orthophosphate (R02778, EC 3.1.3.12). Catalysed by trehalose 6-phosphate phosphatase: AMK58_10540.
- Enzyme N6-(dihydrolipoyl)lysine + NAD+ <=> Enzyme N6-(lipoyl)lysine + NADH + H+ (R07618, EC 1.8.1.4). Catalysed by dihydrolipoyl dehydrogenase: AMK58_11795, AMK58_17640.

## Other genes on the map
- AMK58_06990: pyruvate kinase [K01006; EC 2.7.9.1]
- AMK58_27295: pyruvate phosphate dikinase [K01006; EC 2.7.9.1]
- AMK58_08250: phosphate acyltransferase [K03621; EC 2.3.1.274]
- AMK58_07170: N-carbamoylputrescine amidase [K12251; EC 3.5.1.53]

## Modules complete in this genome
- Valine/isoleucine biosynthesis, pyruvate => valine / 2-oxobutanoate => isoleucine (M00019)
- Cysteine biosynthesis, serine => cysteine (M00021)
- Shikimate pathway, phosphoenolpyruvate + erythrose-4P => chorismate (M00022)
- Tryptophan biosynthesis, chorismate => tryptophan (M00023)
- Histidine biosynthesis, PRPP => histidine (M00026)
- Glyoxylate cycle (M00012)
- Pantothenate biosynthesis, valine/L-aspartate => pantothenate (M00119)
- Threonine biosynthesis, aspartate => homoserine => threonine (M00018)
- Trehalose biosynthesis, D-glucose-1P => trehalose (M00565)
- Leucine biosynthesis, 2-oxoisovalerate => 2-oxoisocaproate (M00432)
- dTDP-L-Rha biosynthesis, Glc-1P => dTDP-L-Rha (M00793)
